One subsystem of Lactobacillus reuteri strain I49 (Tjmoutinho/Lactobacillus), a genome-scale metabolic model of Limosilactobacillus reuteri: 6 reactions and 3 genes.
The model file names no subsystems; reactions are grouped by the subsystem or pathway that their identifiers have in BiGG, VMH, KEGG or MetaCyc, so a group may be only a fragment of its pathway.

1. chenodeoxycholoyltaurine amidohydrolase, EC 3.5.1.24, 3.5.1.74
   H2O + Taurochenodeoxycholate ⇌ Taurine + Chenodiol  (cytosol)
   Genes: 1598_._258_._peg_._1088 or 1598_._258_._peg_._943

2. Taurocholate amidohydrolase, EC 3.5.1.24
   H2O + Taurocholate ⇌ Taurine + Cholate  (cytosol)
   Genes: 1598_._258_._peg_._1088 or 1598_._258_._peg_._943

3. Glycocholate amidohydrolase, EC 3.5.1.24
   H2O + Glycocholate ⇌ Glycine + Cholate  (cytosol)
   Genes: 1598_._258_._peg_._1088 or 1598_._258_._peg_._943

4. Glycochenodeoxycholate amidohydrolase, EC 3.5.1.24
   H2O + Glycochenodeoxycholate ⇌ Glycine + Chenodiol  (cytosol)
   Genes: 1598_._258_._peg_._1088 or 1598_._258_._peg_._943

5. 3alpha,7alpha,12alpha,24-tetrahydroxy-5beta-cholestanoyl-CoA:NAD+ oxidoreductase, EC 1.1.1.35
   NAD + 3alpha,7alpha,12alpha,24-Tetrahydroxy-5beta-cholestanoyl-CoA ⇌ NADH + H+ + 3alpha,7alpha,12alpha-Trihydroxy-5beta-24-oxocholestanoyl-CoA  (cytosol)
   Genes: 1598_._258_._peg_._1728

6. 3alpha,7alpha,24-trihydroxy-5beta-cholestanoyl-CoA:NAD+ oxidoreductase, EC 1.1.1.35
   NAD + 3alpha,7alpha,24-Trihydroxy-5beta-cholestanoyl-CoA ⇌ NADH + H+ + 3alpha,7alpha-Dihydroxy-5beta-24-oxocholestanoyl-CoA  (cytosol)
   Genes: 1598_._258_._peg_._1728

Subsystem: Primary bile acid biosynthesis